AGORA 1.03 Vibrio fluvialis 560: Arginine and proline metabolism
Organism: Vibrio fluvialis 560
39 reactions and 50 genes.

- 1-Pyrroline-4-hydroxy-2-carboxylate + H2O + H+ <-> 2,5-Dioxopentanoate + Ammonium in the cytosol. 1-Pyrroline-4-hydroxy-2-carboxylate aminohydrolase (decyclizing), encoded by g.244760.CDS.991 or g.244760.CDS.4047.
- 5-Deoxyadenosine + H2O -> 5-deoxyribose + Adenine in the cytosol. 5-deoxyadenosine nuclosidase, no gene assigned.
- N-acetyl-L-glutamate(2-) + ATP -> N-acetyl-L-gamma-glutamyl phosphate(3-) + ADP in the cytosol. acetylglutamate kinase (EC 2.7.2.8), encoded by ((g.244760.CDS.3223)) or ((g.244760.CDS.3223)).
- trans-Aconitate + S-Adenosyl-L-methionine -> E-3-carboxy-2-pentenedioate 6-methyl ester + S-Adenosyl-L-homocysteine in the cytosol. Trans-aconitate methyltransferase (EC 2.1.1.144), encoded by g.244760.CDS.2933 or g.244760.CDS.3070.
- N(2)-acetyl-L-ornithine + 2-Oxoglutarate <-> 2-acetamido-5-oxopentanoate + L-glutamate(1-) in the cytosol. acetylornithine transaminase (EC 2.6.1.11), encoded by g.244760.CDS.4025.
- ATP + L-glutamate(1-) -> ADP + L-Glutamate 5-phosphate in the cytosol. glutamate 5-kinase (EC 2.7.2.11), encoded by g.244760.CDS.4134.
- L-Glutamate 5-phosphate + H+ + NADPH <-> L-Glutamate 5-semialdehyde + NADP+ + phosphate in the cytosol. Glutamate-5-semialdehyde dehydrogenase, reversible, encoded by g.244760.CDS.3954.
- Allophanate + H2O + 3 H+ -> 2 CO2 + 2 Ammonium in the cytosol. allophanate hydrolase (EC 3.5.1.54), encoded by (g.244760.CDS.2001) and (g.244760.CDS.2420).
- 4-Guanidinobutanamide + H2O -> 4-Guanidinobutanoate + Ammonium in the cytosol. amidase (EC 3.5.1.4), encoded by g.244760.CDS.3625.
- H2O + 2-Phenylacetamide -> Ammonium + phenylacetate in the cytosol. amidase (EC 3.5.1.11, 3.5.1.4), encoded by g.244760.CDS.3625.
- Acetamide + H2O -> acetate + Ammonium in the cytosol. amidase (EC 3.5.1.4), encoded by g.244760.CDS.3625.
- Acrylamide + H2O -> acrylate + Ammonium in the cytosol. amidase (EC 3.5.1.4), encoded by g.244760.CDS.3625.
- L-argininium(1+) + H2O -> L-citrulline + Ammonium in the cytosol. Arginine deiminase, encoded by ((g.244760.CDS.420)) or ((g.244760.CDS.420)).
- L-argininium(1+) + H+ -> agmatinium(2+) + CO2 in the cytosol. arginine decarboxylase (EC 4.1.1.19), encoded by ((g.244760.CDS.458)) or ((g.244760.CDS.501)).
- agmatinium(2+) + H2O -> N-Carbamoylputrescine + Ammonium in the cytosol. Agmantine deiminase, encoded by g.244760.CDS.702.
- H2O + 2 H+ + N-Carbamoylputrescine -> CO2 + Ammonium + Putrescine in the cytosol. N-Carbamoylputrescine amidase, encoded by g.244760.CDS.654.
- agmatinium(2+) + H2O -> Putrescine + Urea in the cytosol. agmatinase (EC 3.5.3.11), encoded by g.244760.CDS.849.
- L-argininium(1+) + Succinyl-CoA -> CoA + H+ + N2-Succinyl-L-arginine in the cytosol. Arginine succinyltransferase (EC 2.3.1.109), encoded by g.244760.CDS.2990 or g.244760.CDS.3977.
- 2 H2O + 2 H+ + N2-Succinyl-L-arginine -> CO2 + 2 Ammonium + N2-Succinyl-L-ornithine in the cytosol. Succinylarginine dihydrolase (EC 3.5.3.23), encoded by ((g.244760.CDS.3535)) or ((g.244760.CDS.420)).
- 2-Oxoglutarate + N2-Succinyl-L-ornithine -> L-glutamate(1-) + N2-Succinyl-L-glutamate 5-semialdehyde in the cytosol. Succinylornithine transaminase (EC 2.6.1.81), encoded by g.244760.CDS.3429 or g.244760.CDS.4025.
- H2O + NAD+ + N2-Succinyl-L-glutamate 5-semialdehyde -> 2 H+ + NADH + N2-Succinyl-L-glutamate in the cytosol. Succinylglutamic semialdehyde dehydrogenase (EC 1.2.1.71), encoded by g.244760.CDS.4082 or g.244760.CDS.3652.
- H2O + N2-Succinyl-L-glutamate -> L-glutamate(1-) + Succinate in the cytosol. Succinylglutamate desuccinylase (EC 3.5.1.96), encoded by ((g.244760.CDS.2338 or g.244760.CDS.3327)) or ((g.244760.CDS.2338 or g.244760.CDS.3327)).
- Ornithine + Succinate -> H2O + N2-Succinyl-L-ornithine in the cytosol. putative succinylornthine synthesis (hypothetical reaction), no gene assigned.
- Carbamoyl phosphate + N2-Succinyl-L-ornithine -> phosphate + N-succinyl-L-citrulline in the cytosol. N-succinyl-L-ornithine transcarbamylase, no gene assigned.
- H2O + N-succinyl-L-citrulline -> L-citrulline + H+ + Succinate in the cytosol. N-succinyl-L-citrulline desuccinylase (spontaneous), no gene assigned.
- ATP + CO2 + Ammonium -> ADP + Carbamoyl phosphate + 2 H+ in the cytosol. Carbamate kinase, encoded by g.244760.CDS.485.
- N(2)-acetyl-L-ornithine + Carbamoyl phosphate -> N-Acetyl-L-citrulline + phosphate in the cytosol. N-acetylornithine carbamoyltransferase, encoded by g.244760.CDS.859 or g.244760.CDS.2034 or g.244760.CDS.2011.
- 2-Oxoglutarate + erythro-4-hydroxy-L-glutamate(1-) -> 4-hydroxy-2-oxoglutarate(2-) + L-glutamate(1-) in the cytosol. L-Erythro-4-Hydroxyglutamate:2-Oxoglutarate Aminotransferase (EC 2.6.1.23), encoded by g.244760.CDS.4089 or g.244760.CDS.1250 or g.244760.CDS.3063 or g.244760.CDS.2552 or g.244760.CDS.1550 or g.244760.CDS.1637 or g.244760.CDS.585 or g.244760.CDS.1216 or g.244760.CDS.1944.
- 4-hydroxy-2-oxoglutarate(2-) <-> glyoxylate + pyruvate in the cytosol. 2-dehydro-3-deoxy-phosphogluconate aldolase (EC 4.1.3.16, 4.1.3.42), encoded by ((g.244760.CDS.646 or g.244760.CDS.2983 or g.244760.CDS.2862) and (g.244760.CDS.646 or g.244760.CDS.2862 or g.244760.CDS.2983)) or ((g.244760.CDS.2983 or g.244760.CDS.2862 or g.244760.CDS.646)).
- gamma-glutamyl-gamma-butyraldehyde + H2O + NADP+ <-> gamma-glutamyl-gamma aminobutyric acid + 2 H+ + NADPH in the cytosol. gamma-glutamyl-gamma aminobutyric acid dehydrogenase (EC 1.2.1.-), encoded by ((g.244760.CDS.327)) or ((g.244760.CDS.1227 or g.244760.CDS.1790)).
- gamma-glutamyl-gamma-butyraldehyde + H2O + NAD+ <-> gamma-glutamyl-gamma aminobutyric acid + 2 H+ + NADH in the cytosol. Gamma-glutamyl-gamma aminobutyric acid dehydrogenase, NAD, encoded by ((g.244760.CDS.327)) or ((g.244760.CDS.1790 or g.244760.CDS.1227)).
- 5-Methylthioadenosine + H2O -> 5-Methylthio-D-ribose + Adenine in the cytosol. methylthioadenosine nucleosidase (EC 3.2.2.16, 3.2.2.9), encoded by (g.244760.CDS.3671) and (g.244760.CDS.3671).
- Ornithine -> Ammonium + L-proline in the cytosol. ornithine cyclodeaminase (EC 4.3.1.12), encoded by g.244760.CDS.3649.
- NADP+ + L-proline <-> 1-Pyrroline-5-carboxylate + 2 H+ + NADPH in the cytosol. L-ProlineNADP+ 5-oxidoreductase, encoded by g.244760.CDS.1070 or g.244760.CDS.3310.
- NAD+ + L-proline -> 1-Pyrroline-5-carboxylate + 2 H+ + NADH in the cytosol. L-ProlineNAD+ 5-Oxidoreductase (EC 1.5.1.2, 1.5.99.8), encoded by g.244760.CDS.3310 or g.244760.CDS.1070.
- FAD + L-proline -> 1-Pyrroline-5-carboxylate + FADH2 + H+ in the cytosol. Proline Dehydrogenase (EC 1.5.-.-, 1.5.99.8), encoded by g.244760.CDS.2593.
- trans-4-hydroxy-L-proline + FAD <-> L-1-Pyrroline-3-hydroxy-5-carboxylate + FADH2 + H+ in the cytosol. Proline dehydrogenase (trans-4-Hydroxy-L-proline), encoded by g.244760.CDS.2593.
- Acetyl-CoA + Spermidine -> N(1)-acetylspermidinium(2+) + CoA + H+ in the cytosol. Spermidine acetyltransferase (EC 2.3.1.57), encoded by g.244760.CDS.1213.
- Acetyl-CoA + Spermidine -> CoA + H+ + N(8)-acetylspermidinium(2+) in the cytosol. Spermidine acetyltransferase (N8) (EC 2.3.1.57, 2.6.1.29), encoded by g.244760.CDS.1213.